Cyanoamino acid metabolism - Synechocystis sp. PCC 6803 GT-I
KEGG pathway syt00460
Organism: Synechocystis sp. PCC 6803 GT-I (Prokaryotes > Bacteria > Cyanobacteriota > Synechocystis)
Projected from a reference pathway through KEGG orthologs, so not all of it need apply to this organism.
Class: Metabolism > Metabolism of other amino acids

[Reactions]
- alpha-Aminopropiononitrile => Alanine. alpha-Aminopropiononitrile + 2 H2O <=> Alanine + Ammonia (R03542, EC 3.5.5.1). Catalysed by nitrilase: merR (SYNGTI_2753).
- gamma-Amino-gamma-cyanobutanoate => Glutamate. gamma-Amino-gamma-cyanobutanoate + 2 H2O <=> Glutamate + Ammonia (R01887, EC 3.5.5.1). Catalysed by nitrilase: merR.
- L-Asparagine => L-Aspartate. L-Asparagine + H2O <=> L-Aspartate + Ammonia (R00485, EC 3.5.1.1). Catalysed by L-asparaginase: sll0585 (SYNGTI_2661); L-asparaginase / beta-aspartyl-peptidase: sll0422 (SYNGTI_1908).
- 3-Cyano-L-alanine => gamma-Glutamyl-beta-cyanoalanine. 3-Cyano-L-alanine + L-Glutamate <=> gamma-Glutamyl-beta-cyanoalanine + H2O (R03970, EC 2.3.2.2). Catalysed by gamma-glutamyltranspeptidase / glutathione hydrolase: ggt (SYNGTI_1695).
- 3-Aminopropiononitrile => gamma-Glutamyl-beta-aminopropiononitrile. 3-Aminopropiononitrile + L-Glutamate <=> gamma-Glutamyl-beta-aminopropiononitrile + H2O (R03971, EC 2.3.2.2). Catalysed by gamma-glutamyltranspeptidase / glutathione hydrolase: ggt.
- Dhurrin => (S)-4-Hydroxymandelonitrile. Dhurrin + H2O <=> (S)-4-Hydroxymandelonitrile + beta-D-Glucose (R10035, EC 3.2.1.21). Catalysed by beta-glucosidase: bgl (SYNGTI_1860).
- Glycine <=> L-Serine. 5,10-Methylenetetrahydrofolate + Glycine + H2O <=> Tetrahydrofolate + L-Serine (R00945, EC 2.1.2.1). Catalysed by glycine hydroxymethyltransferase: gylA (SYNGTI_0549).
- Prunasin => Mandelonitrile. Prunasin + H2O <=> Mandelonitrile + D-Glucose (R02558, EC 3.2.1.21). Catalysed by beta-glucosidase: bgl.
- Amygdalin => Prunasin. Prunasin + D-Glucose <=> Amygdalin + H2O (R02985, EC 3.2.1.21). Catalysed by beta-glucosidase: bgl.
- Lotaustralin => (2R)-2-Hydroxy-2-methylbutanenitrile. Lotaustralin + H2O <=> (2R)-2-Hydroxy-2-methylbutanenitrile + beta-D-Glucose (R10039, EC 3.2.1.21). Catalysed by beta-glucosidase: bgl.
- Linamarin => Acetone cyanohydrin. Linamarin + H2O <=> Acetone cyanohydrin + beta-D-Glucose (R10040, EC 3.2.1.21). Catalysed by beta-glucosidase: bgl.
